A KEGG organism pathway
Organism: Methylobacterium sp. NI91 (Prokaryotes > Bacteria > Alphaproteobacteria > Methylobacterium)
Genes are placed on KEGG's reference pathway by orthology. The organism may not use every step.

Interactions and regulation (reference wiring, genes placed by orthology):
- Key: -> activation, -| inhibition, => induced expression, =| repressed expression, --- binding, -+- dissociation, ..> indirect effect, -/- lost interaction, ... state change.
- GU700_02210 [pleC]/GU700_03875 [pleC] -> GU700_04165 [pleD] (phosphorylation)
- GU700_02210 [pleC]/GU700_03875 [pleC] -| GU700_04160 [divK] (dephosphorylation)
- GU700_02210 [pleC]/GU700_03875 [pleC] --- GU700_03035 [divJ]
- GU700_04160 [divK] -| GU700_11780 [cckA]
- GU700_11780 [cckA] -> GU700_07970 [chpT] (phosphorylation)
- GU700_07970 [chpT] -> GU700_03430 [ctrA] (phosphorylation)
- GU700_07970 [chpT] -| GU700_15120 [cpdR] (phosphorylation)
- GU700_03430 [ctrA] => GU700_04160 [divK]; GU700_13465 [ftsQ]; ftsZ; ftsA; GU700_13430 [ftsW]; murG/GU700_15480 [murG]; GU700_14680 [ccrM]; GU700_11145 [flp]/GU700_11600 [flp]; GU700_04165 [pleD]
- GU700_03035 [divJ] -> GU700_04160 [divK]; GU700_04165 [pleD] (phosphorylation)
- dnaA => GU700_19435 [dnaB]
- GU700_10935 [lon] -| GU700_14680 [ccrM]
- the complex of GU700_10925 [clpP] + clpX -| GU700_03430 [ctrA]
- the complex of GU700_10925 [clpP] + clpX -| GU700_15120 [cpdR]

Genes:
- GU700_10935: endopeptidase La [K01338; EC 3.4.21.53]
- GU700_10925: ATP-dependent Clp protease proteolytic subunit [K01358; EC 3.4.21.92]
- dnaA (GU700_00005): (GenBank) chromosomal replication initiator protein DnaA [K02313]
- GU700_19435: replicative DNA helicase [K02314; EC 5.6.2.3]
- GU700_04165: PleD family two-component system response regulator [K02488; EC 2.7.7.65]
- murG (GU700_13435): (GenBank) undecaprenyldiphospho-muramoylpentapeptide beta-N-acetylglucosaminyltransferase [K02563; EC 2.4.1.227]
- GU700_15480: glycosyl transferase [K02563; EC 2.4.1.227]
- GU700_11145: Flp family type IVb pilin [K02651]
- GU700_11600: Flp family type IVb pilin [K02651]
- ftsZ (GU700_13475): (GenBank) cell division protein FtsZ [K03531]
- clpX (GU700_10930): (GenBank) ATP-dependent Clp protease ATP-binding subunit ClpX [K03544]
- GU700_13430: FtsW/RodA/SpoVE family cell cycle protein [K03588; EC 2.4.99.28]
- GU700_13465: FtsQ-type POTRA domain-containing protein [K03589]
- ftsA (GU700_13470): (GenBank) cell division protein FtsA [K03590]
- GU700_02210: PAS domain-containing protein [K07716; EC 2.7.13.3]
- GU700_03875: sensor histidine kinase [K07716; EC 2.7.13.3]
- GU700_03035: PAS domain S-box protein [K11357; EC 2.7.13.3]
- GU700_04160: response regulator [K11443]
- rseP (GU700_09315): (GenBank) RIP metalloprotease RseP [K11749; EC 3.4.24.-]
- GU700_14680: modification methylase [K13581; EC 2.1.1.72]
- GU700_03430: response regulator [K13584]
- GU700_11780: response regulator [K13587; EC 2.7.13.3]
- GU700_07970: histidine phosphotransferase [K13588]
- GU700_15120: response regulator [K13589]

This pathway is Cell cycle - Caulobacter - Methylobacterium sp. NI91.
KEGG pathway meni04112
Class: Cellular Processes > Cell growth and death
